Nicotinate and nicotinamide metabolism in Clostridium cadaveris
Subsystem of 1529.18 (emmamglass/ProbioticsAndWomensHealth), a genome-scale metabolic model of Clostridium cadaveris. It holds 17 reactions and 22 genes.
The model file names no subsystems; reactions are grouped by the subsystem or pathway that their identifiers have in BiGG, VMH, KEGG or MetaCyc, so a group may be only a fragment of its pathway.
Gene identifiers with a prefix, such as ccoh:SAMEA4530647_0046, appear to be sequence matches in KEGG and can belong to other species.

reaction | equation | compartment | EC | gene rule | PMID
rxn38181_c: NAD diphosphatase | H2O + NAD -> AMP + 2 H+ + Nicotinamide ribonucleotide | cytosol | 3.6.1.22, 3.6.1.9 | ccoh:SAMEA4530647_0046 | -
rxn30860_c: Nicotinamide ribonucleotide phosphohydrolase | Nicotinamide ribonucleotide + H2O <-> Phosphate + N-Ribosylnicotinamide | cytosol | 3.1.3.5 | mwo:MWSIV6_0031 or bpro:PMF13cell1_04066 or cbk:CLL_A2994 or pof:GS400_05415 | -
rxn15165_c: N-ribosylnicotinamide ribohydrolase | N-Ribosylnicotinamide + H2O -> Nicotinamide + beta-D-Ribofuranose + H+ | cytosol | 3.2.2.-, 3.2.2.1 | ppe:PEPE_0161 or cbt:CLH_2769 | -
rxn01646_c: N-Ribosylnicotinamide:orthophosphate ribosyltransferase | Phosphate + N-Ribosylnicotinamide <-> H+ + Nicotinamide + Ribose 1-phosphate | cytosol | 2.4.2.1 | aarg:Aargi30884_26290 | -
rxn38280_c: Nicotinamidase | H2O + Nicotinamide <-> NH3 + Niacin | cytosol | 3.5.1.19, 3.5.1.4 | top:TOPB45_0407 | -
rxn31946_c: Nicotinate Phosphoribosyltransferase | PPi + Nicotinate ribonucleotide <-> Niacin + PRPP | cytosol | 2.4.2.11 | cbt:CLH_2606 or aaxa:NCTC10138_01451 | -
rxn01647_c: Nicotinate D-ribonucleoside:orthophosphate ribosyltransferase | Nicotinate D-ribonucleoside + Phosphate <-> H+ + Niacin + Ribose 1-phosphate | cytosol | 2.4.2.1 | aarg:Aargi30884_26290 | -
rxn01671_c: ATP:N-ribosylnicotinamide 5'-phosphotransferase | ATP + N-Ribosylnicotinamide <-> ADP + H+ + Nicotinamide ribonucleotide | cytosol | 2.7.1.22 | smf:Smon_0517 | -
rxn35311_c: Atp:Nicotinamide-Nucleotide Adenylyltransferase, Nucleus | ATP + Nicotinamide ribonucleotide <-> NAD + PPi | cytosol | 2.7.7.1, 2.7.7.18 | clt:CM240_1495 or smf:Smon_0517 or ctc:CTC_02055 | -
rxn01669_c: Nicotinamide-D-ribonucleotide amidohydrolase | H2O + Nicotinamide ribonucleotide <-> NH3 + Nicotinate ribonucleotide | cytosol | 3.5.1.42 | cpf:CPF_0130 | -
rxn02400_c: Nicotinate D-ribonucleotide phosphohydrolase | Nicotinate ribonucleotide + H2O -> Nicotinate D-ribonucleoside + Phosphate | cytosol | 3.1.3.5 | mwo:MWSIV6_0031 or bpro:PMF13cell1_04066 or cbk:CLL_A2994 or pof:GS400_05415 | -
rxn02154_c: Deamino-NAD+ nucleotidohydrolase | Deamido-NAD + H2O <-> AMP + 2 H+ + Nicotinate ribonucleotide | cytosol | 3.6.1.22, 3.6.1.9 | ccoh:SAMEA4530647_0046 | -
rxn35310_c: Atp:Nicotinamide-Nucleotide Adenylyltransferase, Nucleus | ATP + Nicotinate ribonucleotide -> PPi + Deamido-NAD | cytosol | 2.7.7.1, 2.7.7.18 | clt:CM240_1495 or smf:Smon_0517 or ctc:CTC_02055 | -
rxn33083_c: Nad(+) Synthase (Glutamine-Hydrolysing) | H2O + ATP + L-Glutamine + Deamido-NAD -> NAD + PPi + AMP + L-Glutamate + 2 H+ | cytosol | 6.3.5.1 | cbi:CLJ_B0614 | -
rxn38696_c: Rxnbwi-19.X | ATP + NAD <-> NADP + ADP + H+ | cytosol | 2.7.1.23 | ceu:A7L45_13450 or hma:rrnAC0821 | -
rxn12749_c: 2,5-Dihydroxypyridine:Oxygen 5,6-Oxidoreductase | 2,5-Dihydroxypyridine + O2 -> N-Formyl maleamic acid + H+ | cytosol | 1.13.11.9 | has:Halsa_0295 or cso:CLS_30390 or haer:DU502_08045 | -
rxn20003_c: L-Aspartate Oxidase | O2 + L-Aspartate -> Iminoaspartate + H2O2 | cytosol | 1.4.3.16 | deh:cbdbA1338 | -

Genes: ppe:PEPE_0161, cbt:CLH_2769, mwo:MWSIV6_0031, bpro:PMF13cell1_04066, cbk:CLL_A2994, pof:GS400_05415, ccoh:SAMEA4530647_0046, ceu:A7L45_13450, hma:rrnAC0821, cbt:CLH_2606, aaxa:NCTC10138_01451, has:Halsa_0295, cso:CLS_30390, haer:DU502_08045, clt:CM240_1495, smf:Smon_0517, ctc:CTC_02055, cpf:CPF_0130, deh:cbdbA1338, aarg:Aargi30884_26290, top:TOPB45_0407, cbi:CLJ_B0614